Caprolactam degradation in an organism or community that the file does not name
Subsystem of HOT1A3_Union_gapfill_model_SEED_model (wosnat/HOT1A3-model), a genome-scale metabolic model of an organism or community that the file does not name. It holds 4 reactions and 4 genes.
The model file names no subsystems; reactions are grouped by the subsystem or pathway that their identifiers have in BiGG, VMH, KEGG or MetaCyc, so a group may be only a fragment of its pathway.

- H2O + O2 + Cyclohexanamine => NH3 + H2O2 + Cyclohexanone in the cytosol_0. Cyclohexylamine:oxygen oxidoreductase (deaminating) (EC 1.4.3.12), encoded by ACZ81_RS13140.
- H2O + 2-Oxepanone <=> H+ + 6-Hydroxyhexanoate in the cytosol_0. epsilon-Caprolactone lactonohydrolase (EC 3.1.1.-, 3.1.1.17), encoded by ACZ81_RS17985.
- NADP + 6-Hydroxyhexanoate <=> NADPH + H+ + 6-Oxohexanoate in the cytosol_0. 6-Hydroxyhexanoate:NADP+ oxidoreductase (EC 1.1.1.2), encoded by ACZ81_RS07295.
- H+ + 6-Oxohexanoate <=> H2O + Cyclohexan-1,2-dione in the cytosol_0. cyclohexane 1 2 dione acylhydrolase decyclizing (EC 3.7.1.11), encoded by ACZ81_RS05490.

Genes: ACZ81_RS05490, ACZ81_RS07295, ACZ81_RS13140, ACZ81_RS17985